1353.8 (emmamglass/PATHGENN): D-Alanine metabolism
Organism: Enterococcus gallinarum
3 reactions and 9 genes.
The model file names no subsystems; reactions are grouped by the subsystem or pathway that their identifiers have in BiGG, VMH, KEGG or MetaCyc, so a group may be only a fragment of its pathway.
The model names genes by KEGG entries, such as ega:AL523_02625. These are probably homologs, not this organism's own genes.

reaction | equation | compartment | EC | gene rule | PMID
rxn38030_c: ALAR | L-Alanine ⇌ D-Alanine | cytosol | 5.1.1.1 | ega:AL523_02625 or csn:Cyast_0017 or rrs:RoseRS_2559 | -
rxn38070_c: ALAALAr | 2 D-Alanine + ATP → ADP + Phosphate + H+ + Ala-Ala | cytosol | 6.3.2.4 | csu:CSUB_C0972 or ega:AL523_02645 or carg:RSJ17_21270 or elm:ELI_4118 or psl:Psta_3376 | -
rxn27774_c: D-Alanine Aminotransferase | 2-Oxoglutarate + D-Alanine ⇌ Pyruvate + D-Glutamate | cytosol | 2.6.1.21 | ega:AL523_12695 | -

Genes: csu:CSUB_C0972, ega:AL523_02645, carg:RSJ17_21270, elm:ELI_4118, psl:Psta_3376, ega:AL523_02625, csn:Cyast_0017, rrs:RoseRS_2559, ega:AL523_12695